b2276_del (aarthi31/MetQuest-OLD): Valine, leucine, and isoleucine metabolism
Organism: Escherichia coli str. K-12 substr. MG1655
15 reactions and 16 genes.
The model file names no subsystems; reactions are grouped by the subsystem or pathway that their identifiers have in BiGG, VMH, KEGG or MetaCyc, so a group may be only a fragment of its pathway.

1. acetolactate synthase (ACLS), EC 2.2.1.6
   H + 2 Pyruvate -> S 2 Acetolactate + CO2  (cytosol)
   Genes: (ilvI [b0077] and ilvH [b0078]) or (ilvN [b3670] and ilvB [b3671])

2. ketol acid reductoisomerase 2 3 dihydroxy 3 methylbutanoate (KARA1), EC 1.1.1.383, 1.1.1.86
   R 2 3 Dihydroxy 3 methylbutanoate + NADP+ <-> S 2 Acetolactate + H + Nicotinamide adenine dinucleotide phosphate reduced  (cytosol)
   Genes: ilvC [b3774]

3. dihydroxy acid dehydratase 2 3 dihydroxy 3 methylbutanoate (DHAD1), EC 4.2.1.9
   R 2 3 Dihydroxy 3 methylbutanoate -> 3 Methyl 2 oxobutanoate + H2O  (cytosol)
   Genes: ilvD [b3771]

4. 2 isopropylmalate synthase (IPPS), EC 2.3.3.13
   3 Methyl 2 oxobutanoate + Acetyl CoA + H2O -> 3 Carboxy 3 hydroxy 4 methylpentanoate + CoA + H  (cytosol)
   Genes: leuA [b0074]

5. 2 isopropylmalate hydratase (IPPMIb), EC 4.2.1.33
   2 Isopropylmaleate + H2O <-> 3 Carboxy 3 hydroxy 4 methylpentanoate  (cytosol)
   Genes: leuD [b0071] and leuC [b0072]

6. valine transaminase (VALTA), EC 2.6.1.42, 2.6.1.6
   2 Oxoglutarate + L Valine <-> 3 Methyl 2 oxobutanoate + L Glutamate  (cytosol)
   Genes: ilvE [b3770]

7. isoleucine transaminase (ILETA), EC 2.6.1.42
   2 Oxoglutarate + L Isoleucine <-> S 3 Methyl 2 oxopentanoate + L Glutamate  (cytosol)
   Genes: ilvE [b3770]

8. leucine transaminase irreversible (LEUTAi), EC 2.6.1.42, 2.6.1.6, 2.6.1.67
   4 Methyl 2 oxopentanoate + L Glutamate -> 2 Oxoglutarate + L Leucine  (cytosol)
   Genes: ilvE [b3770] or tyrB [b4054]

9. 3 isopropylmalate dehydrogenase (IPMD), EC 1.1.1.85
   3 Carboxy 2 hydroxy 4 methylpentanoate + NAD+ -> 3 Carboxy 4 methyl 2 oxopentanoate + H + Nicotinamide adenine dinucleotide reduced  (cytosol)
   Genes: leuB [b0073]

10. 2 Oxo 4 methyl 3 carboxypentanoate decarboxylation (OMCDC), EC 1.1.1.85
   3 Carboxy 4 methyl 2 oxopentanoate + H -> 4 Methyl 2 oxopentanoate + CO2  (cytosol)
   Genes: leuB [b0073]

11. 3 isopropylmalate dehydratase (IPPMIa), EC 4.2.1.33
   3 Carboxy 2 hydroxy 4 methylpentanoate <-> 2 Isopropylmaleate + H2O  (cytosol)
   Genes: leuD [b0071] and leuC [b0072]

12. L threonine deaminase (THRD_L), EC 4.3.1.19
   L Threonine -> 2 Oxobutanoate + Ammonium  (cytosol)
   Genes: tdcB [b3117] or sdaA [b1814] or sdaB [b2797] or ilvA [b3772]

13. 2 aceto 2 hydroxybutanoate synthase (ACHBS), EC 2.2.1.6
   2 Oxobutanoate + H + Pyruvate -> S 2 Aceto 2 hydroxybutanoate + CO2  (cytosol)
   Genes: (ilvN [b3670] and ilvB [b3671]) or (ilvI [b0077] and ilvH [b0078])

14. ketol acid reductoisomerase 2 Acetolactate (KARA2), EC 1.1.1.86
   S 2 Aceto 2 hydroxybutanoate + H + Nicotinamide adenine dinucleotide phosphate reduced <-> R 2 3 Dihydroxy 3 methylpentanoate + NADP+  (cytosol)
   Genes: ilvC [b3774]

15. Dihydroxy acid dehydratase 2 3 dihydroxy 3 methylpentanoate (DHAD2), EC 4.2.1.9
   R 2 3 Dihydroxy 3 methylpentanoate -> S 3 Methyl 2 oxopentanoate + H2O  (cytosol)
   Genes: ilvD [b3771]

Genes: ilvN, ilvB, ilvI, ilvH, ilvD, ilvE, leuB, leuD, leuC, leuA, ilvC, tyrB, tdcB, sdaA, sdaB, ilvA